One subsystem of Klebsiella_variicola_Metacyc (JunGeng/Microbiota-D3), a genome-scale metabolic model of Klebsiella variicola: 4 reactions and 7 genes.

- 2-phospho-D-glycerate <-> 3-phospho-D-glycerate in the system. 2,3-bisphosphoglycerate-independent phosphoglycerate mutase;2,3-bisphosphoglycerate-dependent phosphoglycerate mutase;cofactor-independent phosphoglycerate mutase (EC 5.4.2.12), encoded by WP_008806854.1.
- 2-phospho-D-glycerate <-> phosphoenolpyruvate + H2O in the system. enolase;phosphoglycerate enolase;phosphopyruvate hydratase (EC 4.2.1.11), encoded by WP_008806243.1.
- ADP + phosphoenolpyruvate + H+ -> ATP + pyruvate in the system. pyruvate kinase (EC 2.7.1.40), encoded by WP_002911440.1 or WP_012541397.1.
- CoA + NAD+ + pyruvate -> acetyl-CoA + CO2 + NADH in the system. pyruvate dehydrogenase, encoded by WP_002888731.1 or WP_040972949.1 or WP_040973072.1.

Genes: WP_008806854.1, WP_008806243.1, WP_002888731.1, WP_040972949.1, WP_040973072.1, WP_002911440.1, WP_012541397.1

Subsystem: photosynthetic 3-hydroxybutanoate biosynthesis (engineered)